Fatty acid metabolism in Kluyveromyces marxianus
Subsystem of The Consensus Genome-Scale Metabolic Model of Kluyveromyces marxianus (LabFisUFV/KmarxianusEthanol), a genome-scale metabolic model of Kluyveromyces marxianus. It holds 26 reactions and 8 genes.

- FAD + H+ + butanoyl-CoA + 1.36694 prot_W0TDA3 → FADH2 + crotonoyl-CoA in the cytoplasm. Butanoyl-CoA:oxygen 2-oxidoreductase (EC 1.3.3.6, 1.3.99.3, 1.3.99.-), encoded by ACAD11.
- H2O + crotonoyl-CoA + 2.03469 prot_W0TJE4 → (S)-3-hydroxybutanoyl-CoA in the cytoplasm. (S)-3-Hydroxybutanoyl-CoA hydro-lyase (reversible) (EC 4.2.1.17, 4.2.1.55), encoded by FOX2.
- NAD + (S)-3-hydroxybutanoyl-CoA + 2.56998 prot_W0TJE4 → acetoacetyl-CoA + H+ + NADH in the cytoplasm. (S)-3-Hydroxybutanoyl-CoA:NAD+ oxidoreductase (EC 1.1.1.35), encoded by FOX2.
- acetoacetyl-CoA + CoA + 0.668354 prot_W0THR7 → 2 acetyl-CoA in the cytoplasm. Acetyl-CoA:acetyl-CoA C-acetyltransferase (reversible) (EC 2.3.1.9), encoded by ERG10.
- 2 acetyl-CoA + 0.923617 prot_W0THR7 → acetoacetyl-CoA + CoA in the cytoplasm. Acetyl-CoA:acetyl-CoA C-acetyltransferase (EC 2.3.1.9), encoded by ERG10.
- acetoacetyl-CoA + H+ + NADH + 1.93722 prot_W0TJE4 → NAD + (S)-3-hydroxybutanoyl-CoA in the cytoplasm. (S)-3-Hydroxybutanoyl-CoA:NAD+ oxidoreductase (reversible) (EC 1.1.1.35), encoded by FOX2.
- NAD + (S)-3-hydroxybutanoyl-CoA + 0.550567 prot_W0T7P9 → acetoacetyl-CoA + H+ + NADH in the cytoplasm. (S)-3-Hydroxybutanoyl-CoA:NAD+ oxidoreductase (EC 1.1.1.35), encoded by KLMA_30357.
- acetoacetyl-CoA + H+ + NADH + 0.286619 prot_W0T7P9 → NAD + (S)-3-hydroxybutanoyl-CoA in the cytoplasm. (S)-3-Hydroxybutanoyl-CoA:NAD+ oxidoreductase (reversible) (EC 1.1.1.35), encoded by KLMA_30357.
- (S)-3-hydroxybutanoyl-CoA + 2.56998 prot_W0TJE4 → H2O + crotonoyl-CoA in the cytoplasm. (S)-3-Hydroxybutanoyl-CoA hydro-lyase (EC 4.2.1.17, 4.2.1.55), encoded by FOX2.
- FAD + H+ + butanoyl-CoA + 14.3438 prot_W0T7C7 → FADH2 + crotonoyl-CoA in the cytoplasm. Butanoyl-CoA:oxygen 2-oxidoreductase (EC 1.3.3.6, 1.3.99.3, 1.3.99.-), encoded by POX1.
- FAD + H+ + octanoyl-CoA + 1.40508 prot_W0TDA3 → FADH2 + trans-oct-2-enoyl-CoA in the cytoplasm. Octanoyl-CoA:oxygen 2-oxidoreductase (EC 1.3.3.6, 1.3.99.3, 1.3.99.13, 1.3.99.-), encoded by ACAD11.
- FAD + H+ + octanoyl-CoA + 14.5582 prot_W0T7C7 → FADH2 + trans-oct-2-enoyl-CoA in the cytoplasm. Octanoyl-CoA:oxygen 2-oxidoreductase (EC 1.3.3.6, 1.3.99.3, 1.3.99.13, 1.3.99.-), encoded by POX1.
- FAD + H+ + lauroyl-CoA + 1.44563 prot_W0TDA3 → FADH2 + trans-dodec-2-enoyl-CoA in the cytoplasm. Lauroyl-CoA:(acceptor) 2,3-oxidoreductase (EC 1.3.3.6, 1.3.99.3, 1.3.99.13, 1.3.99.-), encoded by ACAD11.
- FAD + H+ + lauroyl-CoA + 13.7499 prot_W0T7C7 → FADH2 + trans-dodec-2-enoyl-CoA in the cytoplasm. Lauroyl-CoA:(acceptor) 2,3-oxidoreductase (EC 1.3.3.6, 1.3.99.3, 1.3.99.13, 1.3.99.-), encoded by POX1.
- FAD + H+ + myristoyl-CoA + 1.46041 prot_W0TDA3 → FADH2 + trans-tetradec-2-enoyl-CoA in the cytoplasm. Tetradecanoyl-CoA:(acceptor) 2,3-oxidoreductase (EC 1.3.3.6, 1.3.99.3, 1.3.99.13, 1.3.99.-), encoded by ACAD11.
- FAD + H+ + myristoyl-CoA + 13.3228 prot_W0T7C7 → FADH2 + trans-tetradec-2-enoyl-CoA in the cytoplasm. Tetradecanoyl-CoA:(acceptor) 2,3-oxidoreductase (EC 1.3.3.6, 1.3.99.3, 1.3.99.13, 1.3.99.-), encoded by POX1.
- FAD + H+ + hexanoyl-CoA + 1.38104 prot_W0TDA3 → FADH2 + trans-hex-2-enoyl-CoA in the cytoplasm. Hexanoyl-CoA:(acceptor) 2,3-oxidoreductase (EC 1.3.3.6, 1.3.99.3, 1.3.99.13, 1.3.99.-), encoded by ACAD11.
- FAD + H+ + hexanoyl-CoA + 14.7773 prot_W0T7C7 → FADH2 + trans-hex-2-enoyl-CoA in the cytoplasm. Hexanoyl-CoA:(acceptor) 2,3-oxidoreductase (EC 1.3.3.6, 1.3.99.3, 1.3.99.13, 1.3.99.-), encoded by POX1.
- FAD + H+ + decanoyl-CoA + 1.42693 prot_W0TDA3 → FADH2 + trans-dec-2-enoyl-CoA in the cytoplasm. Decanoyl-CoA:(acceptor) 2,3-oxidoreductase (EC 1.3.3.6, 1.3.99.3, 1.3.99.13, 1.3.99.-), encoded by ACAD11.
- FAD + H+ + decanoyl-CoA + 14.2376 prot_W0T7C7 → FADH2 + trans-dec-2-enoyl-CoA in the cytoplasm. Decanoyl-CoA:(acceptor) 2,3-oxidoreductase (EC 1.3.3.6, 1.3.99.3, 1.3.99.13, 1.3.99.-), encoded by POX1.
- FAD + H+ + palmitoyl-CoA + 1.47397 prot_W0TDA3 → FADH2 + hexadec-2-enoyl-CoA in the cytoplasm. Palmitoyl-CoA:oxygen 2-oxidoreductase (EC 1.3.3.6, 1.3.99.3, 1.3.99.13, 1.3.99.-), encoded by ACAD11.
- FAD + H+ + palmitoyl-CoA + 12.9469 prot_W0T7C7 → FADH2 + hexadec-2-enoyl-CoA in the cytoplasm. Palmitoyl-CoA:oxygen 2-oxidoreductase (EC 1.3.3.6, 1.3.99.3, 1.3.99.13, 1.3.99.-), encoded by POX1.
- ATP + CoA + palmitate + 5.05145 prot_W0T8L9 → AMP + diphosphate + palmitoyl-CoA in the cytoplasm. Palmitate:CoA ligase (AMP-forming) (EC 6.2.1.3), encoded by FAA1.
- ATP + CoA + palmitate + 47.9334 prot_W0TFK1 → AMP + diphosphate + palmitoyl-CoA in the cytoplasm. Palmitate:CoA ligase (AMP-forming) (EC 6.2.1.3), encoded by FAA2.
- H2O + NAD + hexadecanal + 36.5064 prot_W0T710 → 2 H+ + NADH + palmitate in the cytoplasm. Palmitaldehyde:NAD+ oxidoreductase (EC 1.2.1.48), encoded by HFD1.
- 2 H+ + NADH + palmitate + 58.392 prot_W0T710 → H2O + NAD + hexadecanal in the cytoplasm. Palmitaldehyde:NAD+ oxidoreductase (reversible) (EC 1.2.1.48), encoded by HFD1.

Genes: ERG10, ACAD11, POX1, FAA1, FAA2, HFD1, FOX2, KLMA_30357